A KEGG organism pathway
Organism: Herbaspirillum huttiense (Prokaryotes > Bacteria > Betaproteobacteria > Herbaspirillum)
Genes are placed on KEGG's reference pathway by orthology. The organism may not use every step.
Only part of this genome's gene assignments is listed here. (part 4 of 9)

Reaction sequence 55
Step 6: D-Ribose 5-phosphate + D-Xylulose 5-phosphate <=> Sedoheptulose 7-phosphate + D-Glyceraldehyde 3-phosphate. Reaction R01641 (tkt, E2K99_05275, E2K99_05280, E2K99_22620, E2K99_22625), as in step 3 of reaction sequence 30.
Step 7: Sedoheptulose 7-phosphate + D-Glyceraldehyde 3-phosphate <=> D-Erythrose 4-phosphate + D-Fructose 6-phosphate. Reaction R08575 (tal), as in step 2 of reaction sequence 30.
Step 8: D-Erythrose 4-phosphate + D-Xylulose 5-phosphate <=> D-Fructose 6-phosphate + D-Glyceraldehyde 3-phosphate. Reaction R01067 (tkt, E2K99_05275, E2K99_05280, E2K99_22620, E2K99_22625), as in step 1 of reaction sequence 30.
Step 9: D-Fructose 6-phosphate <=> alpha-D-Glucose 6-phosphate. alpha-D-Glucose 6-phosphate <=> D-Fructose 6-phosphate (R13199, EC 5.3.1.9). Catalysed by glucose-6-phosphate isomerase: E2K99_05240, E2K99_13270.
Step 10: alpha-D-Glucose 6-phosphate <=> beta-D-Glucose 6-phosphate (R02739, EC 5.1.3.15, 5.3.1.9). Catalysed by glucose-6-phosphate 1-epimerase: E2K99_07415; glucose-6-phosphate isomerase: E2K99_05240, E2K99_13270.

Reaction sequence 56 (genes listed for only part of it)
Step 1: UDP-N-acetyl-alpha-D-glucosamine <=> UDP-3-O-(3-hydroxytetradecanoyl)-N-acetylglucosamine. (3R)-3-Hydroxytetradecanoyl-[acyl-carrier protein] + UDP-N-acetyl-alpha-D-glucosamine <=> Acyl-carrier protein + UDP-3-O-(3-hydroxytetradecanoyl)-N-acetylglucosamine (R04567, EC 2.3.1.129). Catalysed by UDP-N-acetylglucosamine acyltransferase: lpxA (E2K99_11430).
Step 2: UDP-3-O-(3-hydroxytetradecanoyl)-N-acetylglucosamine <=> UDP-3-O-(3-hydroxytetradecanoyl)-D-glucosamine. UDP-3-O-(3-hydroxytetradecanoyl)-N-acetylglucosamine + H2O <=> UDP-3-O-(3-hydroxytetradecanoyl)-D-glucosamine + Acetate (R04587, EC 3.5.1.108). Catalysed by UDP-3-O-[3-hydroxymyristoyl] N-acetylglucosamine deacetylase: E2K99_01815.
Step 3: UDP-3-O-(3-hydroxytetradecanoyl)-D-glucosamine <=> UDP-2,3-bis(3-hydroxytetradecanoyl)glucosamine. UDP-3-O-(3-hydroxytetradecanoyl)-D-glucosamine + (3R)-3-Hydroxytetradecanoyl-[acyl-carrier protein] <=> UDP-2,3-bis(3-hydroxytetradecanoyl)glucosamine + Acyl-carrier protein (R04550, EC 2.3.1.191). Catalysed by UDP-3-O-[3-hydroxymyristoyl] glucosamine N-acyltransferase: lpxD (E2K99_11420).
Step 4: UDP-2,3-bis(3-hydroxytetradecanoyl)glucosamine <=> Lipid X. UDP-2,3-bis(3-hydroxytetradecanoyl)glucosamine + H2O <=> UMP + Lipid X (R04549, EC 3.6.1.54). Catalysed by UDP-2,3-diacylglucosamine hydrolase: E2K99_09485.
Step 5: UDP-2,3-bis(3-hydroxytetradecanoyl)glucosamine + Lipid X <=> Lipid A disaccharide. UDP-2,3-bis(3-hydroxytetradecanoyl)glucosamine + Lipid X <=> UDP + Lipid A disaccharide (R04606, EC 2.4.1.182). Catalysed by lipid-A-disaccharide synthase: lpxB (E2K99_11435).
Step 6: Lipid A disaccharide <=> 2,3,2'3'-Tetrakis(3-hydroxytetradecanoyl)-D-glucosaminyl-1,6-beta-D-glucosamine 1,4'-bisphosphate. ATP + Lipid A disaccharide <=> ADP + 2,3,2'3'-Tetrakis(3-hydroxytetradecanoyl)-D-glucosaminyl-1,6-beta-D-glucosamine 1,4'-bisphosphate (R04657, EC 2.7.1.130). Catalysed by tetraacyldisaccharide 4'-kinase: E2K99_05645.
Step 7: 2,3,2'3'-Tetrakis(3-hydroxytetradecanoyl)-D-glucosaminyl-1,6-beta-D-glucosamine 1,4'-bisphosphate <=> 3-Deoxy-D-manno-octulosonyl-lipid IV(A). 2,3,2'3'-Tetrakis(3-hydroxytetradecanoyl)-D-glucosaminyl-1,6-beta-D-glucosamine 1,4'-bisphosphate + CMP-3-deoxy-D-manno-octulosonate <=> 3-Deoxy-D-manno-octulosonyl-lipid IV(A) + CMP (R04658, EC 2.4.99.12). Catalysed by 3-deoxy-D-manno-octulosonic-acid transferase: E2K99_02770.
Step 8: 3-Deoxy-D-manno-octulosonyl-lipid IV(A) <=> KDO2-lipid IVA. 3-Deoxy-D-manno-octulosonyl-lipid IV(A) + CMP-3-deoxy-D-manno-octulosonate <=> KDO2-lipid IVA + CMP (R05074, EC 2.4.99.13). Catalysed by 3-deoxy-D-manno-octulosonic-acid transferase: E2K99_02770.
Step 9: KDO2-lipid IVA <=> Lauroyl-KDO2-lipid IV(A). Dodecanoyl-[acyl-carrier protein] + KDO2-lipid IVA <=> Lauroyl-KDO2-lipid IV(A) + Acyl-carrier protein (R05146, EC 2.3.1.241). Catalysed by Kdo2-lipid IVA lauroyltransferase/acyltransferase: E2K99_22140, E2K99_22145.
Step 10: Lauroyl-KDO2-lipid IV(A) <=> KDO2-lipid A. Reaction R05075.

Reaction sequence 57 (genes listed for only part of it)
Step 1: L-Aspartate <=> 4-Phospho-L-aspartate. Reaction R00480 (E2K99_11190), as in step 1 of reaction sequence 8.
Step 2: 4-Phospho-L-aspartate <=> L-Aspartate 4-semialdehyde. Reaction R02291 (asd), as in step 2 of reaction sequence 8.
Step 3: L-Aspartate 4-semialdehyde <=> L-Homoserine. Reaction R01773 (E2K99_10940), as in step 3 of reaction sequence 23. Alternatively: Reaction R01775 (E2K99_10940), as in step 3 of reaction sequence 23.
Step 4: L-Homoserine <=> O-Succinyl-L-homoserine. Succinyl-CoA + L-Homoserine <=> CoA + O-Succinyl-L-homoserine (R01777, EC 2.3.1.46). Catalysed by homoserine O-acetyltransferase/O-succinyltransferase: E2K99_00665, E2K99_05015.
Step 5: O-Succinyl-L-homoserine <=> L-Cystathionine. Reaction R03260.
Step 6: From the product of step 3: L-Homoserine <=> O-Phospho-L-homoserine. Reaction R01771 (E2K99_02545), as in step 4 of reaction sequence 23.
Step 7: O-Phospho-L-homoserine <=> L-Cystathionine. Reaction R13363.
Step 8: L-Cystathionine <=> L-Homocysteine. L-Cystathionine + H2O <=> L-Homocysteine + Ammonia + Pyruvate (R01286, EC 4.4.1.13). Catalysed by cysteine-S-conjugate beta-lyase: E2K99_12600, E2K99_15380.
Step 9: L-Homocysteine <=> L-Methionine. 5-Methyltetrahydrofolate + L-Homocysteine <=> Tetrahydrofolate + L-Methionine (R00946, EC 2.1.1.13). Catalysed by 5-methyltetrahydrofolate--homocysteine methyltransferase: metH (E2K99_22445). Alternatively: 5-Methyltetrahydropteroyltri-L-glutamate + L-Homocysteine <=> Tetrahydropteroyltri-L-glutamate + L-Methionine (R04405, EC 2.1.1.14). Catalysed by 5-methyltetrahydropteroyltriglutamate--homocysteine methyltransferase: E2K99_03225.

Reaction sequence 58 (genes listed for only part of it)
Step 1: Acetyl-CoA <=> Pyruvate. Reaction R01196 or R10866.
Step 2: Pyruvate <=> Phosphoenolpyruvate. ATP + Pyruvate + H2O <=> AMP + Phosphoenolpyruvate + Orthophosphate (R00199, EC 2.7.9.2). Catalysed by pyruvate, water dikinase: ppsA (E2K99_11465).
Step 3: Phosphoenolpyruvate <=> Oxaloacetate. Orthophosphate + Oxaloacetate <=> H2O + Phosphoenolpyruvate + CO2 (R00345, EC 4.1.1.31). Catalysed by phosphoenolpyruvate carboxylase: E2K99_14985.
Step 4: Oxaloacetate <=> (S)-Malate. Reaction R00342 (E2K99_15310), as in step 10 of reaction sequence 3.
Step 5: (S)-Malate <=> Fumarate. Reaction R01082 (E2K99_07805, fumC), as in step 9 of reaction sequence 3.
Step 6: Fumarate <=> Succinate. Reaction R02164 (E2K99_15290, E2K99_15285, sdhC, sdhD), as in step 8 of reaction sequence 3.
Step 7: Succinate <=> Succinyl-CoA. Reaction R00405 (sucD, sucC), as in step 7 of reaction sequence 3.
Step 8: Succinyl-CoA <=> 2-Oxoglutarate. Reaction R01197.
Step 9: 2-Oxoglutarate <=> Isocitrate. Reaction R00267 (E2K99_06995, E2K99_13350), as in step 3 of reaction sequence 3.
Step 10: Isocitrate <=> cis-Aconitate. Reaction R01900 (acnA), as in step 2 of reaction sequence 3.
Step 11: cis-Aconitate <=> Citrate. Reaction R01325 (acnA), as in step 2 of reaction sequence 3.
Step 12: Citrate <=> (3S)-Citryl-CoA. Reaction R01322.
Step 13: (3S)-Citryl-CoA <=> Oxaloacetate + Acetyl-CoA. Reaction R00354.

Reaction sequence 59 (genes listed for only part of it)
Step 1: Malonyl-[acyl-carrier protein] <=> Malonyl-[acp] methyl ester. S-Adenosyl-L-methionine + Malonyl-[acyl-carrier protein] <=> S-Adenosyl-L-homocysteine + Malonyl-[acp] methyl ester (R09543, EC 2.1.1.197). Catalysed by malonyl-CoA O-methyltransferase: E2K99_21555.
Step 2: Malonyl-[acp] methyl ester <=> 3-Ketoglutaryl-[acp] methyl ester. Malonyl-[acp] methyl ester + Malonyl-[acyl-carrier protein] <=> 3-Ketoglutaryl-[acp] methyl ester + CO2 + Acyl-carrier protein (R10115, EC 2.3.1.179, 2.3.1.41). Catalysed by 3-oxoacyl-[acyl-carrier-protein] synthase I: E2K99_00950, E2K99_18895; 3-oxoacyl-[acyl-carrier-protein] synthase II: fabF, E2K99_18910.
Step 3: 3-Ketoglutaryl-[acp] methyl ester <=> 3-Hydroxyglutaryl-[acp] methyl ester. 3-Ketoglutaryl-[acp] methyl ester + NADPH + H+ <=> 3-Hydroxyglutaryl-[acp] methyl ester + NADP+ (R10116, EC 1.1.1.100). Catalysed by 3-oxoacyl-[acyl-carrier protein] reductase: E2K99_06615, fabG, E2K99_11815, E2K99_14695, E2K99_17120, E2K99_20010.
Step 4: 3-Hydroxyglutaryl-[acp] methyl ester <=> Enoylglutaryl-[acp] methyl ester. 3-Hydroxyglutaryl-[acp] methyl ester <=> Enoylglutaryl-[acp] methyl ester + H2O (R10117, EC 4.2.1.59). Catalysed by 3-hydroxyacyl-[acyl-carrier-protein] dehydratase: fabZ.
Step 5: Enoylglutaryl-[acp] methyl ester <=> Glutaryl-[acp] methyl ester. Enoylglutaryl-[acp] methyl ester + NADPH + H+ <=> Glutaryl-[acp] methyl ester + NADP+ (R10118, EC 1.3.1.10). Catalysed by enoyl-[acyl-carrier protein] reductase I: fabI.
Step 6: Glutaryl-[acp] methyl ester <=> 3-Ketopimeloyl-[acp] methyl ester. Glutaryl-[acp] methyl ester + Malonyl-[acyl-carrier protein] <=> 3-Ketopimeloyl-[acp] methyl ester + CO2 + Acyl-carrier protein (R10119, EC 2.3.1.179, 2.3.1.41). Catalysed by 3-oxoacyl-[acyl-carrier-protein] synthase I: E2K99_00950, E2K99_18895; 3-oxoacyl-[acyl-carrier-protein] synthase II: fabF, E2K99_18910.
Step 7: 3-Ketopimeloyl-[acp] methyl ester <=> 3-Hydroxypimeloyl-[acp] methyl ester. 3-Ketopimeloyl-[acp] methyl ester + NADPH + H+ <=> 3-Hydroxypimeloyl-[acp] methyl ester + NADP+ (R10120, EC 1.1.1.100). Catalysed by 3-oxoacyl-[acyl-carrier protein] reductase: E2K99_06615, fabG, E2K99_11815, E2K99_14695, E2K99_17120, E2K99_20010.
Step 8: 3-Hydroxypimeloyl-[acp] methyl ester <=> Enoylpimeloyl-[acp] methyl ester. 3-Hydroxypimeloyl-[acp] methyl ester <=> Enoylpimeloyl-[acp] methyl ester + H2O (R10121, EC 4.2.1.59). Catalysed by 3-hydroxyacyl-[acyl-carrier-protein] dehydratase: fabZ.
Step 9: Enoylpimeloyl-[acp] methyl ester <=> Pimeloyl-[acyl-carrier protein] methyl ester. Enoylpimeloyl-[acp] methyl ester + NADPH + H+ <=> Pimeloyl-[acyl-carrier protein] methyl ester + NADP+ (R10122, EC 1.3.1.10). Catalysed by enoyl-[acyl-carrier protein] reductase I: fabI.
Step 10: Pimeloyl-[acyl-carrier protein] methyl ester <=> Pimeloyl-[acyl-carrier protein]. Reaction R09725.

Reaction sequence 60
Step 1: Phenylacetic acid <=> Phenylacetyl-CoA. ATP + Phenylacetic acid + CoA <=> AMP + Diphosphate + Phenylacetyl-CoA (R02539, EC 6.2.1.30). Catalysed by phenylacetate-CoA ligase: paaF (E2K99_21420).
Step 2: Phenylacetyl-CoA <=> 2-(1,2-Epoxy-1,2-dihydrophenyl)acetyl-CoA. Phenylacetyl-CoA + Oxygen + NADPH + H+ <=> 2-(1,2-Epoxy-1,2-dihydrophenyl)acetyl-CoA + H2O + NADP+ (R09838, EC 1.14.13.149). Catalysed by ring-1,2-phenylacetyl-CoA epoxidase subunit PaaA: paaA (E2K99_21380); ring-1,2-phenylacetyl-CoA epoxidase subunit PaaC: paaI (E2K99_21390); ring-1,2-phenylacetyl-CoA epoxidase subunit PaaD: paaJ (E2K99_21395); ring-1,2-phenylacetyl-CoA epoxidase subunit PaaE: paaK (E2K99_21400).
Step 3: 2-(1,2-Epoxy-1,2-dihydrophenyl)acetyl-CoA <=> 2-Oxepin-2(3H)-ylideneacetyl-CoA (R09837, EC 5.3.3.18). Catalysed by 2-(1,2-epoxy-1,2-dihydrophenyl)acetyl-CoA isomerase: E2K99_21405.
Step 4: 2-Oxepin-2(3H)-ylideneacetyl-CoA <=> 3-Oxo-5,6-dehydrosuberyl-CoA semialdehyde. 2-Oxepin-2(3H)-ylideneacetyl-CoA + H2O <=> 3-Oxo-5,6-dehydrosuberyl-CoA semialdehyde (R09836, EC 3.3.2.12). Catalysed by oxepin-CoA hydrolase / 3-oxo-5,6-dehydrosuberyl-CoA semialdehyde dehydrogenase: paaZ (E2K99_21360).
Step 5: 3-Oxo-5,6-dehydrosuberyl-CoA semialdehyde <=> 3-Oxo-5,6-dehydrosuberyl-CoA. 3-Oxo-5,6-dehydrosuberyl-CoA semialdehyde + NADP+ + H2O <=> 3-Oxo-5,6-dehydrosuberyl-CoA + NADPH + H+ (R09820, EC 1.2.1.91). Catalysed by oxepin-CoA hydrolase / 3-oxo-5,6-dehydrosuberyl-CoA semialdehyde dehydrogenase: paaZ.
Step 6: 3-Oxo-5,6-dehydrosuberyl-CoA <=> 5-Carboxy-2-pentenoyl-CoA. 3-Oxo-5,6-dehydrosuberyl-CoA + CoA <=> 5-Carboxy-2-pentenoyl-CoA + Acetyl-CoA (R09839, EC 2.3.1.223). Catalysed by 2-(1,2-epoxy-1,2-dihydrophenyl)acetyl-CoA isomerase: E2K99_21405.
Step 7: 5-Carboxy-2-pentenoyl-CoA <=> (3S)-3-Hydroxyadipyl-CoA. 5-Carboxy-2-pentenoyl-CoA + H2O <=> (3S)-3-Hydroxyadipyl-CoA (R06942, EC 4.2.1.17). Catalysed by enoyl-CoA hydratase: E2K99_19955.
Step 8: (3S)-3-Hydroxyadipyl-CoA <=> 3-Oxoadipyl-CoA. (3S)-3-Hydroxyadipyl-CoA + NAD+ <=> 3-Oxoadipyl-CoA + NADH + H+ (R06941, EC 1.1.1.157). Catalysed by 3-hydroxybutyryl-CoA dehydrogenase: E2K99_21410.
Step 9: 3-Oxoadipyl-CoA <=> Succinyl-CoA. Succinyl-CoA + Acetyl-CoA <=> CoA + 3-Oxoadipyl-CoA (R00829, EC 2.3.1.16). Catalysed by acetyl-CoA acyltransferase: E2K99_05520, E2K99_01350.

Reaction sequence 61 (genes listed for only part of it)
Step 1: Uroporphyrinogen III <=> Precorrin 2. 2 S-Adenosyl-L-methionine + Uroporphyrinogen III <=> 2 S-Adenosyl-L-homocysteine + Precorrin 2 (R03194, EC 2.1.1.107). Catalysed by uroporphyrin-III C-methyltransferase: cobA (E2K99_15990); uroporphyrin-III C-methyltransferase: E2K99_14970.
Step 2: Precorrin 2 <=> Sirohydrochlorin. Reaction R03947.
Step 3: Sirohydrochlorin <=> Cobalt-sirohydrochlorin. Sirohydrochlorin + Cobalt ion <=> Cobalt-sirohydrochlorin + 2 H+ (R05807, EC 4.99.1.3). Catalysed by sirohydrochlorin cobaltochelatase: E2K99_16000.
Step 4: Cobalt-sirohydrochlorin <=> Cobalt-factor III. Cobalt-sirohydrochlorin + S-Adenosyl-L-methionine <=> Cobalt-factor III + S-Adenosyl-L-homocysteine (R05808, EC 2.1.1.151). Catalysed by precorrin-2/cobalt-factor-2 C20-methyltransferase: cobI (E2K99_14135).
Step 5: Cobalt-factor III <=> Cobalt-precorrin 4. Reaction R11580.
Step 6: Cobalt-precorrin 4 <=> Cobalt-precorrin 5A. Cobalt-precorrin 4 + S-Adenosyl-L-methionine <=> Cobalt-precorrin 5A + S-Adenosyl-L-homocysteine (R05810, EC 2.1.1.271). Catalysed by precorrin-4/cobalt-precorrin-4 C11-methyltransferase: cobM (E2K99_14130).
Step 7: Cobalt-precorrin 5A <=> Cobalt-precorrin 5B. Cobalt-precorrin 5A + H2O <=> Cobalt-precorrin 5B + Acetaldehyde (R07772, EC 3.7.1.12). Catalysed by cobalt-precorrin 5A hydrolase: E2K99_14125.
Step 8: Cobalt-precorrin 5B <=> Cobalt-precorrin 6. Cobalt-precorrin 5B + S-Adenosyl-L-methionine <=> Cobalt-precorrin 6 + S-Adenosyl-L-homocysteine (R07773, EC 2.1.1.195). Catalysed by cobalt-precorrin-5B (C1)-methyltransferase: cbiD (E2K99_14140).
Step 9: Cobalt-precorrin 6 <=> Cobalt-dihydro-precorrin 6. Reaction R05812.
Step 10: Cobalt-dihydro-precorrin 6 <=> Cobalt-precorrin 7. Reaction R07774.
Step 11: Cobalt-precorrin 7 <=> Cobalt-precorrin 8. Cobalt-precorrin 7 + S-Adenosyl-L-methionine <=> Cobalt-precorrin 8 + S-Adenosyl-L-homocysteine (R07775, EC 2.1.1.289). Catalysed by cobalt-precorrin-7 (C5)-methyltransferase: E2K99_14150.
Step 12: Cobalt-precorrin 8 <=> Cobyrinate (R05814, EC 5.4.99.60). Catalysed by precorrin-8X/cobalt-precorrin-8 methylmutase: E2K99_14145.
Step 13: Cobyrinate <=> Cob(II)yrinate a,c diamide. Cobyrinate + 2 L-Glutamine + 2 ATP + 2 H2O <=> Cob(II)yrinate a,c diamide + 2 L-Glutamate + 2 ADP + 2 Orthophosphate (R05815, EC 6.3.5.11). Catalysed by cobyrinic acid a,c-diamide synthase: E2K99_14105.

Reaction sequence 62 (genes listed for only part of it)
Step 1: D-Glyceraldehyde 3-phosphate + Pyruvate <=> 1-Deoxy-D-xylulose 5-phosphate. Pyruvate + D-Glyceraldehyde 3-phosphate <=> 1-Deoxy-D-xylulose 5-phosphate + CO2 (R05636, EC 2.2.1.7). Catalysed by 1-deoxy-D-xylulose-5-phosphate synthase: E2K99_19590.
Step 2: 1-Deoxy-D-xylulose 5-phosphate <=> 2-C-Methyl-D-erythritol 4-phosphate. 2-C-Methyl-D-erythritol 4-phosphate + NADP+ <=> 1-Deoxy-D-xylulose 5-phosphate + NADPH + H+ (R05688, EC 1.1.1.267). Catalysed by 1-deoxy-D-xylulose-5-phosphate reductoisomerase: E2K99_11400.
Step 3: 2-C-Methyl-D-erythritol 4-phosphate <=> 4-(Cytidine 5'-diphospho)-2-C-methyl-D-erythritol. 2-C-Methyl-D-erythritol 4-phosphate + CTP <=> 4-(Cytidine 5'-diphospho)-2-C-methyl-D-erythritol + Diphosphate (R05633, EC 2.7.7.60). Catalysed by 2-C-methyl-D-erythritol 4-phosphate cytidylyltransferase: E2K99_15540.
Step 4: 4-(Cytidine 5'-diphospho)-2-C-methyl-D-erythritol <=> 2-Phospho-4-(cytidine 5'-diphospho)-2-C-methyl-D-erythritol. 4-(Cytidine 5'-diphospho)-2-C-methyl-D-erythritol + ATP <=> 2-Phospho-4-(cytidine 5'-diphospho)-2-C-methyl-D-erythritol + ADP (R05634, EC 2.7.1.148). Catalysed by 4-diphosphocytidyl-2-C-methyl-D-erythritol kinase: ispE (E2K99_20120).
Step 5: 2-Phospho-4-(cytidine 5'-diphospho)-2-C-methyl-D-erythritol <=> 2-C-Methyl-D-erythritol 2,4-cyclodiphosphate. 2-Phospho-4-(cytidine 5'-diphospho)-2-C-methyl-D-erythritol <=> 2-C-Methyl-D-erythritol 2,4-cyclodiphosphate + CMP (R05637, EC 4.6.1.12). Catalysed by 2-C-methyl-D-erythritol 2,4-cyclodiphosphate synthase: E2K99_15545.
Step 6: 2-C-Methyl-D-erythritol 2,4-cyclodiphosphate <=> 1-Hydroxy-2-methyl-2-butenyl 4-diphosphate. 2-C-Methyl-D-erythritol 2,4-cyclodiphosphate + 2 Reduced ferredoxin <=> 1-Hydroxy-2-methyl-2-butenyl 4-diphosphate + H2O + 2 Oxidized ferredoxin (R08689, EC 1.17.7.1). Catalysed by (E)-4-hydroxy-3-methylbut-2-enyl-diphosphate synthase: ispG (E2K99_15180). Alternatively: 1-Hydroxy-2-methyl-2-butenyl 4-diphosphate + H2O + Oxidized flavodoxin <=> 2-C-Methyl-D-erythritol 2,4-cyclodiphosphate + Reduced flavodoxin (R10859, EC 1.17.7.3). Catalysed by (E)-4-hydroxy-3-methylbut-2-enyl-diphosphate synthase: ispG.
Step 7: 1-Hydroxy-2-methyl-2-butenyl 4-diphosphate <=> Isopentenyl diphosphate. 1-Hydroxy-2-methyl-2-butenyl 4-diphosphate + 2 Reduced ferredoxin + 2 H+ <=> Isopentenyl diphosphate + 2 Oxidized ferredoxin + H2O (R05884, EC 1.17.7.4). Catalysed by 4-hydroxy-3-methylbut-2-en-1-yl diphosphate reductase: ispH (E2K99_05735).
Step 8: Isopentenyl diphosphate <=> Dimethylallyl diphosphate. Reaction R01123.

Reaction sequence 63 (genes listed for only part of it)
Step 1: Phosphoenolpyruvate + D-Erythrose 4-phosphate <=> 2-Dehydro-3-deoxy-D-arabino-heptonate 7-phosphate. Phosphoenolpyruvate + D-Erythrose 4-phosphate + H2O <=> 2-Dehydro-3-deoxy-D-arabino-heptonate 7-phosphate + Orthophosphate (R01826, EC 2.5.1.54). Catalysed by 3-deoxy-7-phosphoheptulonate synthase: aroG (E2K99_07160).
Step 2: 2-Dehydro-3-deoxy-D-arabino-heptonate 7-phosphate <=> 3-Dehydroquinate. 2-Dehydro-3-deoxy-D-arabino-heptonate 7-phosphate <=> 3-Dehydroquinate + Orthophosphate (R03083, EC 4.2.3.4). Catalysed by shikimate kinase / 3-dehydroquinate synthase: aroB (E2K99_21670).
Step 3: 3-Dehydroquinate <=> 3-Dehydroshikimate. 3-Dehydroquinate <=> 3-Dehydroshikimate + H2O (R03084, EC 4.2.1.10). Catalysed by 3-dehydroquinate dehydratase II: aroQ (E2K99_02240).
Step 4: 3-Dehydroshikimate <=> Shikimate. Shikimate + NADP+ <=> 3-Dehydroshikimate + NADPH + H+ (R02413, EC 1.1.1.25). Catalysed by shikimate dehydrogenase: aroE (E2K99_02280).
Step 5: Shikimate <=> Shikimate 3-phosphate. ATP + Shikimate <=> ADP + Shikimate 3-phosphate (R02412, EC 2.7.1.71). Catalysed by shikimate kinase / 3-dehydroquinate synthase: aroB.
Step 6: Shikimate 3-phosphate <=> 5-O-(1-Carboxyvinyl)-3-phosphoshikimate. Reaction R03460.
Step 7: 5-O-(1-Carboxyvinyl)-3-phosphoshikimate <=> Chorismate. 5-O-(1-Carboxyvinyl)-3-phosphoshikimate <=> Chorismate + Orthophosphate (R01714, EC 4.2.3.5). Catalysed by chorismate synthase: aroC (E2K99_17000).

Reaction sequence 64
Step 1: L-Glutamine <=> Carbamoyl phosphate. 2 ATP + L-Glutamine + HCO3- + H2O <=> 2 ADP + Orthophosphate + L-Glutamate + Carbamoyl phosphate (R00575, EC 6.3.5.5). Catalysed by carbamoyl-phosphate synthase large subunit: carB (E2K99_06910); carbamoyl-phosphate synthase small subunit: carA (E2K99_06905).
Step 2: Carbamoyl phosphate <=> N-Carbamoyl-L-aspartate. Carbamoyl phosphate + L-Aspartate <=> Orthophosphate + N-Carbamoyl-L-aspartate (R01397, EC 2.1.3.2). Catalysed by aspartate carbamoyltransferase catalytic subunit: E2K99_02630, E2K99_22700.
Step 3: N-Carbamoyl-L-aspartate <=> (S)-Dihydroorotate. (S)-Dihydroorotate + H2O <=> N-Carbamoyl-L-aspartate (R01993, EC 3.5.2.3). Catalysed by dihydroorotase: E2K99_02635, pyrC (E2K99_19700).
Step 4: (S)-Dihydroorotate <=> Orotate. (S)-Dihydroorotate + Quinone <=> Orotate + Hydroquinone (R01868, EC 1.3.5.2). Catalysed by dihydroorotate dehydrogenase: E2K99_16580.
Step 5: Orotate + 5-Phospho-alpha-D-ribose 1-diphosphate <=> Orotidine 5'-phosphate. Orotidine 5'-phosphate + Diphosphate <=> Orotate + 5-Phospho-alpha-D-ribose 1-diphosphate (R01870, EC 2.4.2.10). Catalysed by orotate phosphoribosyltransferase: pyrE (E2K99_24630).
Step 6: Orotidine 5'-phosphate <=> UMP. Orotidine 5'-phosphate <=> UMP + CO2 (R00965, EC 4.1.1.23). Catalysed by orotidine-5'-phosphate decarboxylase: pyrF (E2K99_17455).

Reaction sequence 65 (genes listed for only part of it)
Step 1: L-Leucine <=> 4-Methyl-2-oxopentanoate. L-Leucine + 2-Oxoglutarate <=> 4-Methyl-2-oxopentanoate + L-Glutamate (R01090, EC 2.6.1.42). Catalysed by branched-chain amino acid aminotransferase: E2K99_03675.
Step 2: 4-Methyl-2-oxopentanoate + Enzyme N6-(lipoyl)lysine => [Dihydrolipoyllysine-residue (2-methylpropanoyl)transferase] S-(3-methylbutanoyl)dihydrolipoyllysine. Reaction R07601 then R07602.
Step 3: [Dihydrolipoyllysine-residue (2-methylpropanoyl)transferase] S-(3-methylbutanoyl)dihydrolipoyllysine <=> 3-Methylbutanoyl-CoA + Enzyme N6-(dihydrolipoyl)lysine. Reaction R04097.
Step 4: Enzyme N6-(dihydrolipoyl)lysine <=> Enzyme N6-(lipoyl)lysine. Reaction R07618 (lpdA), as in step 6 of reaction sequence 3.
Step 5: From the product of step 3: 3-Methylbutanoyl-CoA <=> 3-Methylcrotonyl-CoA. 3-Methylbutanoyl-CoA + FAD <=> 3-Methylcrotonyl-CoA + FADH2 (R04095, EC 1.3.8.4, 1.3.8.7). Catalysed by acyl-CoA dehydrogenase: E2K99_14675; isovaleryl-CoA dehydrogenase: E2K99_24670.
Step 6: 3-Methylcrotonyl-CoA <=> 3-Methylglutaconyl-CoA. ATP + 3-Methylcrotonyl-CoA + HCO3- <=> ADP + Orthophosphate + 3-Methylglutaconyl-CoA (R04138, EC 6.4.1.4). Catalysed by 3-methylcrotonyl-CoA carboxylase alpha subunit: E2K99_24690; 3-methylcrotonyl-CoA carboxylase beta subunit: E2K99_24685.
Step 7: 3-Methylglutaconyl-CoA <=> (S)-3-Hydroxy-3-methylglutaryl-CoA. (S)-3-Hydroxy-3-methylglutaryl-CoA <=> 3-Methylglutaconyl-CoA + H2O (R02085, EC 4.2.1.18). Catalysed by methylglutaconyl-CoA hydratase: E2K99_15805.
Step 8: (S)-3-Hydroxy-3-methylglutaryl-CoA <=> Acetoacetate. (S)-3-Hydroxy-3-methylglutaryl-CoA <=> Acetyl-CoA + Acetoacetate (R01360, EC 4.1.3.4). Catalysed by hydroxymethylglutaryl-CoA lyase: E2K99_24705.

Reaction sequence 66 (genes listed for only part of it)
Step 1: Sulfur-carrier protein <=> Adenylyl-[sulfur-carrier protein]. Reaction R07459.
Step 2: Adenylyl-[sulfur-carrier protein] <=> Thiocarboxy-[sulfur-carrier protein]. Reaction R07461.
Step 3: New starting compound: L-Tyrosine <=> Iminoglycine. Reaction R10246.
Step 4: 1-Deoxy-D-xylulose 5-phosphate + Iminoglycine + Thiocarboxy-[sulfur-carrier protein] <=> 2-[(2R,5Z)-2-Carboxy-4-methylthiazol-5(2H)-ylidene]ethyl phosphate. 1-Deoxy-D-xylulose 5-phosphate + Iminoglycine + Thiocarboxy-[sulfur-carrier protein] <=> 2-[(2R,5Z)-2-Carboxy-4-methylthiazol-5(2H)-ylidene]ethyl phosphate + Sulfur-carrier protein + 2 H2O (R10247, EC 2.8.1.10). Catalysed by thiazole synthase: E2K99_02430.
Step 5: 2-[(2R,5Z)-2-Carboxy-4-methylthiazol-5(2H)-ylidene]ethyl phosphate <=> 2-(2-Carboxy-4-methylthiazol-5-yl)ethyl phosphate. Reaction R09977.
Step 6: New starting compound: Aminoimidazole ribotide <=> 4-Amino-2-methyl-5-(phosphooxymethyl)pyrimidine. Aminoimidazole ribotide + S-Adenosyl-L-methionine <=> 4-Amino-2-methyl-5-(phosphooxymethyl)pyrimidine + 5'-Deoxyadenosine + L-Methionine + Formate + CO (R03472, EC 4.1.99.17). Catalysed by phosphomethylpyrimidine synthase: thiC (E2K99_02420).
Step 7: 4-Amino-2-methyl-5-(phosphooxymethyl)pyrimidine <=> 4-Amino-5-hydroxymethyl-2-methylpyrimidine diphosphate. ATP + 4-Amino-2-methyl-5-(phosphooxymethyl)pyrimidine <=> ADP + 4-Amino-5-hydroxymethyl-2-methylpyrimidine diphosphate (R04509, EC 2.7.4.7). Catalysed by hydroxymethylpyrimidine/phosphomethylpyrimidine kinase: E2K99_02435, E2K99_19650.
Step 8: 4-Amino-5-hydroxymethyl-2-methylpyrimidine diphosphate + 2-(2-Carboxy-4-methylthiazol-5-yl)ethyl phosphate <=> Thiamin monophosphate. 4-Amino-5-hydroxymethyl-2-methylpyrimidine diphosphate + 2-(2-Carboxy-4-methylthiazol-5-yl)ethyl phosphate <=> Thiamin monophosphate + Diphosphate + CO2 (R10712, EC 2.5.1.3). Catalysed by thiamine-phosphate pyrophosphorylase: E2K99_02440.
Step 9: Thiamin monophosphate <=> Thiamin diphosphate. ATP + Thiamin monophosphate <=> ADP + Thiamin diphosphate (R00617, EC 2.7.4.16). Catalysed by thiamine-monophosphate kinase: thiL (E2K99_17440).

Reaction sequence 67 (genes listed for only part of it)
Step 1: D-Erythrose 4-phosphate <=> 4-Phospho-D-erythronate. Reaction R01825.
Step 2: 4-Phospho-D-erythronate <=> 2-Oxo-3-hydroxy-4-phosphobutanoate. Reaction R04210.
Step 3: 2-Oxo-3-hydroxy-4-phosphobutanoate <=> O-Phospho-4-hydroxy-L-threonine. O-Phospho-4-hydroxy-L-threonine + 2-Oxoglutarate <=> 2-Oxo-3-hydroxy-4-phosphobutanoate + L-Glutamate (R05085, EC 2.6.1.52). Catalysed by phosphoserine aminotransferase: serC.
Step 4: O-Phospho-4-hydroxy-L-threonine <=> 2-Amino-3-oxo-4-phosphonooxybutyrate. O-Phospho-4-hydroxy-L-threonine + NAD+ <=> 2-Amino-3-oxo-4-phosphonooxybutyrate + NADH + H+ (R05681, EC 1.1.1.262). Catalysed by 4-hydroxythreonine-4-phosphate dehydrogenase: pdxA (E2K99_03880).
Step 5: 2-Amino-3-oxo-4-phosphonooxybutyrate <=> 3-Amino-2-oxopropyl phosphate. 2-Amino-3-oxo-4-phosphonooxybutyrate <=> 3-Amino-2-oxopropyl phosphate + CO2 (R07406, EC 1.1.1.262). Catalysed by 4-hydroxythreonine-4-phosphate dehydrogenase: pdxA.
Step 6: 3-Amino-2-oxopropyl phosphate <=> Pyridoxine phosphate. 3-Amino-2-oxopropyl phosphate + 1-Deoxy-D-xylulose 5-phosphate <=> Pyridoxine phosphate + Orthophosphate + 2 H2O (R05838, EC 2.6.99.2). Catalysed by pyridoxine 5-phosphate synthase: pdxJ (E2K99_09880).
Step 7: Pyridoxine phosphate <=> Pyridoxal phosphate. Pyridoxine phosphate + Oxygen <=> Hydrogen peroxide + Pyridoxal phosphate (R00278, EC 1.4.3.5). Catalysed by pyridoxamine 5'-phosphate oxidase: pdxH (E2K99_03745), E2K99_20730.

Reaction sequence 68 (genes listed for only part of it)
Step 1: D-Glucose 1-phosphate <=> ADP-glucose. Reaction R00948.
Step 2: ADP-glucose <=> Amylose. ADP-glucose + Amylose <=> ADP + Amylose (R02421, EC 2.4.1.21). Catalysed by starch synthase: glgA (E2K99_13300).
Step 3: Amylose <=> Starch (R02110, EC 2.4.1.18). Catalysed by 1,4-alpha-glucan branching enzyme: glgB (E2K99_13295).
Step 4: Starch <=> Maltodextrin. Starch + n H2O <=> (n+1) Maltodextrin (R11261, EC 3.2.1.68). Catalysed by isoamylase: glgX (E2K99_13290).
Step 5: Maltodextrin <=> 1-alpha-D-[(1->4)-alpha-D-Glucosyl](n-1)-alpha-D-glucopyranoside (R01824, EC 5.4.99.15). Catalysed by (1->4)-alpha-D-glucan 1-alpha-D-glucosylmutase: treY (E2K99_13275).
Step 6: 1-alpha-D-[(1->4)-alpha-D-Glucosyl](n-1)-alpha-D-glucopyranoside <=> alpha,alpha-Trehalose. 1-alpha-D-[(1->4)-alpha-D-Glucosyl](n-1)-alpha-D-glucopyranoside + H2O <=> alpha,alpha-Trehalose + Maltodextrin (R11256, EC 3.2.1.141). Catalysed by maltooligosyltrehalose trehalohydrolase: treZ (E2K99_13285).

Reaction sequence 69 (genes listed for only part of it)
Step 1: Uracil <=> 5,6-Dihydrouracil. Reaction R00978 or R00977.
Step 2: 5,6-Dihydrouracil <=> 3-Ureidopropionate. 5,6-Dihydrouracil + H2O <=> 3-Ureidopropionate (R02269, EC 3.5.2.2). Catalysed by dihydropyrimidinase: hydA (E2K99_19190).
Step 3: 3-Ureidopropionate <=> beta-Alanine. 3-Ureidopropionate + H2O <=> beta-Alanine + CO2 + Ammonia (R00905, EC 3.5.1.6). Catalysed by beta-ureidopropionase / N-carbamoyl-L-amino-acid hydrolase: E2K99_16740, E2K99_24525.
Step 4: New starting compound: Thymine <=> (R)-5,6-Dihydrothymine. Reaction R01415 or R11026.
Step 5: (R)-5,6-Dihydrothymine <=> (R)-3-Ureidoisobutyrate. (R)-5,6-Dihydrothymine + H2O <=> (R)-3-Ureidoisobutyrate (R03055, EC 3.5.2.2). Catalysed by dihydropyrimidinase: hydA.
Step 6: (R)-3-Ureidoisobutyrate <=> (R)-3-Amino-2-methylpropanoate. (R)-3-Ureidoisobutyrate + H2O <=> (R)-3-Amino-2-methylpropanoate + CO2 + Ammonia (R04666, EC 3.5.1.6). Catalysed by beta-ureidopropionase / N-carbamoyl-L-amino-acid hydrolase: E2K99_16740, E2K99_24525.

Reaction sequence 70 (genes listed for only part of it)
Step 1: Sedoheptulose 7-phosphate <=> D-glycero-beta-D-manno-Heptose 7-phosphate (R05645, EC 5.3.1.28). Catalysed by D-sedoheptulose 7-phosphate isomerase: E2K99_22610, E2K99_24610.
Step 2: D-glycero-beta-D-manno-Heptose 7-phosphate <=> D-glycero-beta-D-manno-Heptose 1,7-bisphosphate. ATP + D-glycero-beta-D-manno-Heptose 7-phosphate <=> ADP + D-glycero-beta-D-manno-Heptose 1,7-bisphosphate (R05646, EC 2.7.1.167). Catalysed by D-glycero-beta-D-manno-heptose-7-phosphate kinase: rfaE1 (E2K99_18750).
Step 3: D-glycero-beta-D-manno-Heptose 1,7-bisphosphate <=> D-glycero-beta-D-manno-Heptose 1-phosphate. D-glycero-beta-D-manno-Heptose 1,7-bisphosphate + H2O <=> D-glycero-beta-D-manno-Heptose 1-phosphate + Orthophosphate (R05647, EC 3.1.3.82). Catalysed by D-glycero-D-manno-heptose 1,7-bisphosphate phosphatase: gmhB (E2K99_03925).
Step 4: D-glycero-beta-D-manno-Heptose 1-phosphate <=> ADP-D-glycero-beta-D-manno-heptose. ATP + D-glycero-beta-D-manno-Heptose 1-phosphate <=> Diphosphate + ADP-D-glycero-beta-D-manno-heptose (R05644, EC 2.7.7.70). Catalysed by D-glycero-beta-D-manno-heptose 1-phosphate adenylyltransferase: rfaE2 (E2K99_21600).
Step 5: ADP-D-glycero-beta-D-manno-heptose <=> ADP-L-glycero-beta-D-manno-heptose. Reaction R05176.

Reaction sequence 71
Step 1: Xanthine <=> Urate. Reaction R02103 (xdhA, xdhB), as in step 7 of reaction sequence 25.
Step 2: Urate <=> 5-Hydroxyisourate. Urate + NADH + H+ + Oxygen <=> 5-Hydroxyisourate + NAD+ + H2O (R09514, EC 1.14.13.113). Catalysed by FAD-dependent urate hydroxylase: E2K99_07935.

Name of this pathway: Metabolic pathways - Herbaspirillum huttiense
KEGG pathway hhf01100
